Burkholderia.gladioli_13_model (LanCong07/maize): Lipid Metabolism
Organism: Burkholderia gladioli
2 reactions.
The model file names no subsystems; reactions are grouped by the subsystem or pathway that their identifiers have in BiGG, VMH, KEGG or MetaCyc, so a group may be only a fragment of its pathway.

reaction | equation | compartment | EC | gene rule | PMID
NADDPp_1: NAD diphosphatase, peroxisomal | H2O + NAD+ <=> AMP + NMN + 2 H+ | cytosol | - | - | -
Boundary reactions, extracellular space, both ways: D-Glucarate.